Organism: Escherichia coli
Category: Metabolic

Description:
Phospholipids are membrane components in E. coli. The major phospholipids of E. coli are phosphatidylethanolamine, phosphatidylglycerol and cardiolipin. All phospholipids contain sn-glycerol-3-phosphate esterified with fatty acids at the sn-1 and sn-2 positions. The reaction starts from a glycerone phosphate (dihydroxyacetone phosphate) produced in glycolysis. The glycerone phosphate is transformed to a sn-glycerol 3-phosphate (glycerol 3 phosphate) by NADPH driven glycerol-3-phosphate dehydrogenase. Sn-glycerol 3-phosphate is transformed to a 1-acyl-sn-glycerol 3-phosphate(1-oleyl-2-lyso-phosphatidate , 1-palmitoylglycerol 3-phosphate , 1-stearoyl-sn-glycerol 3-phosphate). This can be achieve by a sn-glycerol-3-phosphate 1-0-acyltransferase that interacts either with a long-chain acyl-CoA or with an acyl-[acp]. The 1-acyl-sn-glycerol 3-phosphate is transformed into a 1,2-diacyl-sn-glycerol 3-phosphate through a 1-acylglycerol-3-phosphate O-acyltransferase. This compound is then converted into a CPD-diacylglycerol through a CTP (phosphatidate cytididyltransferase. CPD-diacylglycerol can be transformed either to a L-1-phosphatidylserine or a L-1-phosphatidylglycerol-phosphate through a phosphatidylserine synthase or a phosphatidylglycerophosphate synthase respectively. The L-1-phosphatidylserine transforms into L-1-phosphatidylethanolamine through a phosphatidylserine decarboxylase, o the other hand L-1-phosphatidylglycerol-phosphate gets transformed into a L-1-phosphatidyl-glycerol through a phosphatidylglycerophosphatase. These 2 products combines produce a cardiolipin and a ethanolamine. The L-1 phosphatidyl-glycerol can also interact with cardiolipin synthase resulting in a glycerol and a cardiolipin.

References:
PMID 26443744

Pathway: Phospholipid Biosynthesis CL(10:0/16:1(9Z)/16:1(9Z)/28:1(11Z)) (PW757077)